One subsystem of lane122s000539_shovill (franciscozorrilla/soil_auxo), a genome-scale metabolic model of an organism or community that the file does not name: 10 reactions and 13 genes.
The model file names no subsystems; reactions are grouped by the subsystem or pathway that their identifiers have in BiGG, VMH, KEGG or MetaCyc, so a group may be only a fragment of its pathway.

- H2O + L-Histidinol phosphate => L-Histidinol + Phosphate in the cytosol. Histidinol-phosphatase (EC 3.1.3.15), encoded by contig00001_238 or contig00027_37. Rhea 14465, 14466; KEGG R03013; MetaNetX MNXR100642.
- H2O + L-Histidinol + 2 Nicotinamide adenine dinucleotide => 3 H+ + L-Histidine + 2 Nicotinamide adenine dinucleotide - reduced in the cytosol. Histidinol dehydrogenase (EC 1.1.1.23), encoded by contig00002_218. Rhea 20641, 20642; KEGG R01158; MetaNetX MNXR100587.
- L-Histidine => Ammonium + Urocanate in the cytosol. Histidase r (EC 4.3.1.3), encoded by contig00004_194 or contig00035_18 or contig00042_10. Rhea 21232, 21233; KEGG R01168; MetaNetX MNXR100639.
- H2O + Urocanate => 4-Imidazolone-5-propanoate in the cytosol. Urocanase (EC 4.2.1.49), encoded by contig00004_188. Rhea 13101, 13102; KEGG R02914; MetaNetX MNXR105150.
- 4-Imidazolone-5-propanoate + H2O => N-Formimidoyl-L-glutamate in the cytosol. Imidazolonepropionase (EC 3.5.2.7), encoded by contig00004_189. Rhea 23660, 23661; KEGG R02288; MetaNetX MNXR100896.
- N-Formimidoyl-L-glutamate + H2O => Formamide + L-Glutamate in the cytosol. Formimidoylglutamase (EC 3.5.3.8), encoded by contig00006_219. Rhea 22492, 22493; KEGG R02285; MetaNetX MNXR99593.
- 1-(5-Phosphoribosyl)-5-[(5-phosphoribosylamino)methylideneamino]imidazole-4-carboxamide <=> 5-[(5-phospho-1-deoxyribulos-1-ylamino)methylideneamino]-1-(5-phosphoribosyl)imidazole-4-carboxamide in the cytosol. 1-(5-phosphoribosyl)-5-[(5-phosphoribosylamino)methylideneamino)imidazole-4-carboxamide isomerase (EC 5.3.1.16), encoded by contig00002_221. Rhea 15469, 15470; KEGG R04640; MetaNetX MNXR103169.
- ATP + Alpha-D-Ribose 5-phosphate <=> AMP + H+ + 5-Phospho-alpha-D-ribose 1-diphosphate in the cytosol. Phosphoribosylpyrophosphate synthetase (EC 2.7.6.1), encoded by contig00029_26. MetaNetX MNXR103215.
- ATP + 5-Phospho-alpha-D-ribose 1-diphosphate => Diphosphate + 1-(5-Phosphoribosyl)-ATP in the cytosol. ATP phosphoribosyltransferase (EC 2.4.2.17), encoded by contig00002_217. Rhea 18473, 18474; KEGG R01071; MetaNetX MNXR96132.
- H2O + 1-(5-Phosphoribosyl)-ATP => H+ + Diphosphate + 1-(5-Phosphoribosyl)-AMP in the cytosol. Phosphoribosyl-ATP pyrophosphatase (EC 3.6.1.31), encoded by contig00002_223. Rhea 22828, 22829; KEGG R04035; MetaNetX MNXR103155.

Subsystem: Histidine metabolism